One subsystem of KBase model GCF_000016425.1, a genome-scale metabolic model of Salinispora tropica CNB-440: 23 reactions and 28 genes.
The model file names no subsystems; reactions are grouped by the subsystem or pathway that their identifiers have in BiGG, VMH, KEGG or MetaCyc, so a group may be only a fragment of its pathway.

1. ATP:L-aspartate 4-phosphotransferase, EC 2.7.2.4
   ATP + L-Aspartate <-> ADP + 4-Phospho-L-aspartate  (cytosol)
   Genes: STROP_RS01155
   KEGG R00480

2. L-Aspartate-4-semialdehyde:NADP+ oxidoreductase (phosphorylating), EC 1.2.1.11
   NADPH + H+ + 4-Phospho-L-aspartate -> NADP + Phosphate + L-Aspartate4-semialdehyde  (cytosol)
   Genes: STROP_RS01160 and STROP_RS17935
   KEGG R02291

3. L-Homoserine:NAD+ oxidoreductase, EC 1.1.1.3
   NAD + L-Homoserine <-> NADH + H+ + L-Aspartate4-semialdehyde  (cytosol)
   Genes: STROP_RS18355
   KEGG R01773

4. L-Homoserine:NADP+ oxidoreductase, EC 1.1.1.3
   NADP + L-Homoserine <-> NADPH + H+ + L-Aspartate4-semialdehyde  (cytosol)
   Genes: STROP_RS18355
   KEGG R01775

5. ATP:(R)-glycerate 3-phosphotransferase, EC 2.7.1.31
   ATP + Glycerate <-> ADP + H+ + 3-Phosphoglycerate  (cytosol)
   Genes: STROP_RS16555
   KEGG R01514

6. 3-Phospho-D-glycerate:NAD+ 2-oxidoreductase, EC 1.1.1.95
   NAD + 3-Phosphoglycerate <-> NADH + H+ + 3-Phosphonooxypyruvate  (cytosol)
   Genes: STROP_RS06170 and serA [STROP_RS06225]
   KEGG R01513

7. 3-Phosphoserine:2-oxoglutarate aminotransferase, EC 2.6.1.52
   2-Oxoglutarate + phosphoserine <-> L-Glutamate + 3-Phosphonooxypyruvate  (cytosol)
   Genes: serC [STROP_RS02135]
   KEGG R04173

8. ATP:L-homoserine O-phosphotransferase, EC 2.7.1.39
   ATP + L-Homoserine <-> ADP + H+ + O-Phospho-L-homoserine  (cytosol)
   Genes: thrB [STROP_RS18335]
   KEGG R01771

9. O-phospho-L-homoserine phosphate-lyase (adding water;L-threonine-forming), EC 4.2.3.1, 4.2.99.2
   H2O + O-Phospho-L-homoserine -> Phosphate + L-Threonine  (cytosol)
   Genes: thrC [STROP_RS18350] and thrC [STROP_RS01340]
   KEGG R01466

10. L-threonine ammonia-lyase (2-oxobutanoate-forming), EC 4.3.1.19
   L-Threonine -> NH3 + 2-Oxobutyrate  (cytosol)
   Genes: ilvA [STROP_RS04675] and STROP_RS20690
   KEGG R00996

11. L-threonine acetaldehyde-lyase (glycine-forming), EC 4.1.2.5
   L-Threonine <-> Glycine + Acetaldehyde  (cytosol)
   Genes: STROP_RS16305
   KEGG R00751

12. 5,10-Methylenetetrahydrofolate:glycine hydroxymethyltransferase, EC 2.1.2.1
   H2O + Glycine + 5-10-Methylenetetrahydrofolate <-> L-Serine + Tetrahydrofolate  (cytosol)
   Genes: STROP_RS10535
   KEGG R00945

13. L-serine ammonia-lyase, EC 4.2.1.13, 4.3.1.17, 4.3.1.19
   L-Serine -> NH3 + Pyruvate  (cytosol)
   Genes: STROP_RS02175
   KEGG R00220

14. L-serine hydro-lyase [adding 1-C-(indol-3-yl)glycerol 3-phosphate; L-tryptophan and glyceraldehyde-3-phosphate-forming], EC 4.2.1.20
   L-Serine + Indoleglycerol phosphate -> H2O + L-Tryptophan + Glyceraldehyde3-phosphate  (cytosol)
   Genes: trpB [STROP_RS15885] and trpA [STROP_RS15880]
   KEGG R02722

15. S-aminomethyldihydrolipoylprotein:(6S)-tetrahydrofolate aminomethyltransferase (ammonia-forming), EC 2.1.2.10
   Tetrahydrofolate + S-Aminomethyldihydrolipoylprotein -> NH3 + 5-10-Methylenetetrahydrofolate + Dihydrolipolprotein  (cytosol)
   Genes: gcvT [STROP_RS16615] and gcvH [STROP_RS11980]
   KEGG R04125

16. dihydrolipoylprotein:NAD+ oxidoreductase, EC 1.8.1.4
   NAD + Dihydrolipolprotein <-> NADH + H+ + Lipoylprotein  (cytosol)
   Genes: STROP_RS04240 or (gcvP [STROP_RS11950] and gcvH [STROP_RS11980]) or gcvH [STROP_RS11980]
   KEGG R03815

17. glycine:lipoylprotein oxidoreductase (decarboxylating and acceptor-aminomethylating), EC 1.4.4.2
   Glycine + H+ + Lipoylprotein -> CO2 + S-Aminomethyldihydrolipoylprotein  (cytosol)
   Genes: gcvP [STROP_RS11950]
   KEGG R03425

18. glycine:oxygen oxidoreductase (deaminating), EC 1.4.3.19, 1.4.3.2, 1.4.3.3
   H2O + O2 + Glycine -> NH3 + H2O2 + Glyoxalate  (cytosol)
   Genes: thiO [STROP_RS19560]
   KEGG R00366

19. O-phospho-L-serine phosphohydrolase, EC 3.1.3.3
   H2O + phosphoserine -> Phosphate + L-Serine  (cytosol)
   Genes: STROP_RS01750 and STROP_RS20365
   KEGG R00582

20. L-cystathionine cysteine-lyase (deaminating; 2-oxobutanoate-forming), EC 4.4.1.1
   H2O + Cystathionine -> NH3 + L-Cysteine + 2-Oxobutyrate  (cytosol)
   Genes: STROP_RS06395 and STROP_RS04665
   KEGG R01001

21. choline dehydrogenase, EC 1.1.1.1
   NAD + Choline <-> NADH + H+ + Betaine aldehyde  (cytosol)
   Genes: betA [STROP_RS08265]
   KEGG R08557

22. p-cumic alcohol:NAD+ oxidoreductase, EC 1.2.1.8
   H2O + NAD + Betaine aldehyde -> NADH + 2 H+ + BET  (cytosol)
   Genes: STROP_RS08270
   KEGG R02565

23. p-Cumic alcohol:NADP+ oxidoreductase, EC 1.2.1.8
   H2O + NADP + Betaine aldehyde -> NADPH + 2 H+ + BET  (cytosol)
   Genes: STROP_RS08270
   KEGG R02566

Genes: STROP_RS08270, STROP_RS02175, STROP_RS04240, gcvP, gcvH, STROP_RS01155, STROP_RS16555, STROP_RS10535, thiO, STROP_RS18355, STROP_RS01160, STROP_RS17935, ilvA, STROP_RS20690, thrB, STROP_RS01750, STROP_RS20365, thrC, STROP_RS06170, serA, gcvT, STROP_RS06395, STROP_RS04665, STROP_RS16305, betA, trpB, trpA, serC

Subsystem: Glycine, serine and threonine metabolism